Pathway: Pyrimidine metabolism - Brucella sp. JSBI001
KEGG pathway bruc00240
Organism: Brucella sp. JSBI001 (Prokaryotes > Bacteria > Alphaproteobacteria > Brucella)
The steps and any description are KEGG's general ones. This genome's genes are matched to them by orthology.
Only part of this genome's gene assignments is listed here.
Class: Metabolism > Nucleotide metabolism

## Pyrimidine degradation, uracil => beta-alanine, thymine => 3-aminoisobutanoate (module M00046, complete in this genome)
(1) Uracil <=> 5,6-Dihydrouracil. 5,6-Dihydrouracil + NAD+ <=> Uracil + NADH + H+ (R00977, EC 1.3.1.1). Catalysed by dihydropyrimidine dehydrogenase (NAD+) subunit PreA: preA (LJ361_01600).
(2) 5,6-Dihydrouracil <=> 3-Ureidopropionate. 5,6-Dihydrouracil + H2O <=> 3-Ureidopropionate (R02269, EC 3.5.2.2). Catalysed by dihydropyrimidinase: hydA (LJ361_01510).
(3) 3-Ureidopropionate => beta-Alanine. 3-Ureidopropionate + H2O <=> beta-Alanine + CO2 + Ammonia (R00905, EC 3.5.1.6). Catalysed by beta-ureidopropionase / N-carbamoyl-L-amino-acid hydrolase: LJ361_01515.
(4) New starting compound: Thymine <=> (R)-5,6-Dihydrothymine. (R)-5,6-Dihydrothymine + NAD+ <=> Thymine + NADH + H+ (R11026, EC 1.3.1.1). Catalysed by dihydropyrimidine dehydrogenase (NAD+) subunit PreA: preA.
(5) (R)-5,6-Dihydrothymine <=> (R)-3-Ureidoisobutyrate. (R)-5,6-Dihydrothymine + H2O <=> (R)-3-Ureidoisobutyrate (R03055, EC 3.5.2.2). Catalysed by dihydropyrimidinase: hydA.
(6) (R)-3-Ureidoisobutyrate => (R)-3-Amino-2-methylpropanoate. (R)-3-Ureidoisobutyrate + H2O <=> (R)-3-Amino-2-methylpropanoate + CO2 + Ammonia (R04666, EC 3.5.1.6). Catalysed by beta-ureidopropionase / N-carbamoyl-L-amino-acid hydrolase: LJ361_01515.

## Pyrimidine deoxyribonucleotide biosynthesis, UDP => dTTP (module M00938, complete in this genome)
(1) UDP => dUDP. dUDP + Thioredoxin disulfide + H2O <=> Thioredoxin + UDP (R02018, EC 1.17.4.1). Catalysed by ribonucleoside-diphosphate reductase beta chain: nrdF (LJ361_08790).
(2) dUDP <=> dUTP. ATP + dUDP <=> ADP + dUTP (R02331, EC 2.7.4.6). Catalysed by nucleoside-diphosphate kinase: ndk (LJ361_03675).
(3) dUTP => dUMP. dUTP + H2O <=> dUMP + Diphosphate (R02100, EC 3.6.1.23). Catalysed by dUTP diphosphatase: dut (LJ361_20330).
(4) dUMP => dTMP. dUMP + 5,10-Methylenetetrahydrofolate <=> Dihydrofolate + dTMP (R02101, EC 2.1.1.45). Catalysed by thymidylate synthase: LJ361_17415.
(5) dTMP => dTDP. ATP + dTMP <=> ADP + dTDP (R02094, EC 2.7.4.9). Catalysed by dTMP kinase: tmk (LJ361_16010).
(6) dTDP <=> dTTP. ATP + dTDP <=> ADP + dTTP (R02093, EC 2.7.4.6). Catalysed by nucleoside-diphosphate kinase: ndk.

## Pyrimidine ribonucleotide biosynthesis, UMP => UDP/UTP,CDP/CTP (module M00052, complete in this genome)
(1) UMP <=> UDP. ATP + UMP <=> ADP + UDP (R00158, EC 2.7.4.22). Catalysed by uridylate kinase: pyrH (LJ361_16245).
(2) UDP <=> UTP. ATP + UDP <=> ADP + UTP (R00156, EC 2.7.4.6). Catalysed by nucleoside-diphosphate kinase: ndk.
(3) UTP => CTP. ATP + UTP + Ammonia <=> ADP + Orthophosphate + CTP (R00571, EC 6.3.4.2). Catalysed by CTP synthase: LJ361_16130. Alternatively: ATP + UTP + L-Glutamine + H2O <=> ADP + Orthophosphate + CTP + L-Glutamate (R00573, EC 6.3.4.2). Catalysed by CTP synthase: LJ361_16130.
(4) CTP <=> CDP. ATP + CDP <=> ADP + CTP (R00570, EC 2.7.4.6). Catalysed by nucleoside-diphosphate kinase: ndk.

## Deoxyribonucleotide biosynthesis, ADP/GDP/CDP/UDP => dATP/dGTP/dCTP/dUTP (module M00053, partly present)
(1) ADP => dADP. dADP + Thioredoxin disulfide + H2O <=> Thioredoxin + ADP (R02017, EC 1.17.4.1). Catalysed by ribonucleoside-diphosphate reductase beta chain: nrdF.
(2) dADP => dATP. ATP + dADP <=> ADP + dATP (R01137, EC 2.7.4.6). Catalysed by nucleoside-diphosphate kinase: ndk.
(3) New starting compound: GDP => dGDP. dGDP + Thioredoxin disulfide + H2O <=> GDP + Thioredoxin (R02019, EC 1.17.4.1). Catalysed by ribonucleoside-diphosphate reductase beta chain: nrdF.
(4) dGDP => dGTP. ATP + dGDP <=> ADP + dGTP (R01857, EC 2.7.4.6). Catalysed by nucleoside-diphosphate kinase: ndk.
(5) New starting compound: CDP => dCDP. dCDP + Thioredoxin disulfide + H2O <=> Thioredoxin + CDP (R02024, EC 1.17.4.1). Catalysed by ribonucleoside-diphosphate reductase beta chain: nrdF.
(6) dCDP <=> dCTP. ATP + dCDP <=> ADP + dCTP (R02326, EC 2.7.4.6). Catalysed by nucleoside-diphosphate kinase: ndk.
(7) New starting compound: UDP => dUDP. Reaction R02018 (nrdF), as in step 1 of module M00938.
(8) dUDP <=> dUTP. Reaction R02331 (ndk), as in step 2 of module M00938.

## Further reactions
- L-Glutamine => Carbamoyl phosphate. 2 ATP + L-Glutamine + HCO3- + H2O <=> 2 ADP + Orthophosphate + L-Glutamate + Carbamoyl phosphate (R00575, EC 6.3.5.5). Catalysed by carbamoyl-phosphate synthase large subunit: carB (LJ361_17910); carbamoyl-phosphate synthase small subunit: carA (LJ361_17890).
- N-Carbamoyl-L-aspartate <=> (S)-Dihydroorotate. (S)-Dihydroorotate + H2O <=> N-Carbamoyl-L-aspartate (R01993, EC 3.5.2.3). Catalysed by dihydroorotase: LJ361_03540.
- Orotate + 5-Phospho-alpha-D-ribose 1-diphosphate <=> Orotidine 5'-phosphate. Orotidine 5'-phosphate + Diphosphate <=> Orotate + 5-Phospho-alpha-D-ribose 1-diphosphate (R01870, EC 2.4.2.10). Catalysed by orotate phosphoribosyltransferase: pyrE (LJ361_03470).
- Orotidine 5'-phosphate => UMP. Orotidine 5'-phosphate <=> UMP + CO2 (R00965, EC 4.1.1.23). Catalysed by orotidine-5'-phosphate decarboxylase: pyrF (LJ361_22620).
- Uracil => UMP. UMP + Diphosphate <=> Uracil + 5-Phospho-alpha-D-ribose 1-diphosphate (R00966, EC 2.4.2.9). Catalysed by uracil phosphoribosyltransferase: upp (LJ361_19785).
- UMP => Uridine. UMP + H2O <=> Uridine + Orthophosphate (R00963, EC 3.1.3.5). Catalysed by 5'/3'-nucleotidase: surE (LJ361_04925).
- dUMP => dUDP. ATP + dUMP <=> ADP + dUDP (R02098, EC 2.7.4.9). Catalysed by dTMP kinase: tmk.
- dUMP => Deoxyuridine. dUMP + H2O <=> Deoxyuridine + Orthophosphate (R02102, EC 3.1.3.5). Catalysed by 5'/3'-nucleotidase: surE.
- dTMP => Thymidine. dTMP + H2O <=> Thymidine + Orthophosphate (R01569, EC 3.1.3.5). Catalysed by 5'/3'-nucleotidase: surE.
- dTTP => dTMP. dTTP + H2O <=> dTMP + Diphosphate (R11323, EC 3.6.1.9, 3.6.1.-). Catalysed by nucleoside triphosphate diphosphatase: mazG (LJ361_06125); nucleoside triphosphate pyrophosphatase: LJ361_22295.
- UTP => UMP. UTP + H2O <=> UMP + Diphosphate (R00662, EC 3.6.1.9, 3.6.1.-). Catalysed by nucleoside triphosphate diphosphatase: mazG; nucleoside triphosphate pyrophosphatase: LJ361_22295.
- CTP => CMP. CTP + H2O <=> CMP + Diphosphate (R00515, EC 3.6.1.9, 3.6.1.-). Catalysed by nucleoside triphosphate diphosphatase: mazG; nucleoside triphosphate pyrophosphatase: LJ361_22295.
- CMP => Cytidine. CMP + H2O <=> Cytidine + Orthophosphate (R00511, EC 3.1.3.5). Catalysed by 5'/3'-nucleotidase: surE.
- CMP <=> CDP. ATP + CMP <=> ADP + CDP (R00512, EC 2.7.4.25). Catalysed by CMP/dCMP kinase: cmk (LJ361_00135).
- dCMP => Deoxycytidine. dCMP + H2O <=> Deoxycytidine + Orthophosphate (R01664, EC 3.1.3.5). Catalysed by 5'/3'-nucleotidase: surE.
- dCMP <=> dCDP. ATP + dCMP <=> ADP + dCDP (R01665, EC 2.7.4.25). Catalysed by CMP/dCMP kinase: cmk.
- 2'-Deoxy-5-hydroxymethylcytidine-5'-diphosphate => 2'-Deoxy-5-hydroxymethylcytidine-5'-triphosphate. 2'-Deoxy-5-hydroxymethylcytidine-5'-diphosphate + ATP <=> 2'-Deoxy-5-hydroxymethylcytidine-5'-triphosphate + ADP (R00139, EC 2.7.4.6). Catalysed by nucleoside-diphosphate kinase: ndk.
- dCTP => dUTP. dCTP + H2O <=> dUTP + Ammonia (R02325, EC 3.5.4.13). Catalysed by dCTP deaminase: LJ361_01765.
- 3'-UMP => Uridine. 3'-UMP + H2O <=> Uridine + Orthophosphate (R01877, EC 3.1.3.6). Catalysed by 5'/3'-nucleotidase: surE.
- 3'-CMP => Cytidine. 3'-CMP + H2O <=> Cytidine + Orthophosphate (R02370, EC 3.1.3.6). Catalysed by 5'/3'-nucleotidase: surE.

## Modules complete in this genome
- Pyrimidine degradation, uracil => beta-alanine, thymine => 3-aminoisobutanoate (M00046)
- Pyrimidine ribonucleotide biosynthesis, UMP => UDP/UTP,CDP/CTP (M00052)
- Pyrimidine deoxyribonucleotide biosynthesis, UDP => dTTP (M00938)
